One subsystem of Gut microbiome atlas model msp_0287, a genome-scale metabolic model of Alistipes ihumii (metagenomic species pangenome msp_0287): 10 reactions.
The model file names no subsystems; reactions are grouped by the subsystem or pathway that their identifiers have in BiGG, VMH, KEGG or MetaCyc, so a group may be only a fragment of its pathway.

reaction | equation | compartment | EC | gene rule | PMID
Oxalosuccinate:NADP+ oxidoreductase (decarboxylating) | H+ + Oxalosuccinate → CO2 + 2-Oxoglutarate | cytosol | 1.1.1.42 | - | -
2-oxoglutarate:ferredoxin oxidoreductase (decarboxylating) | CoA + 2-Oxoglutarate + 2 Oxidizedferredoxin → CO2 + 2 H+ + Succinyl-CoA + 2 Reducedferredoxin | cytosol | 1.2.7.3 | - | -
(S)-malate:NAD+ oxidoreductase | NAD + L-Malate ⇌ NADH + Oxaloacetate + H+ | cytosol | 1.1.1.37 | - | -
Pyruvate:carbon-dioxide ligase (ADP-forming) | ATP + Pyruvate + H2CO3 ⇌ ADP + Phosphate + Oxaloacetate + H+ | cytosol | 6.4.1.1 | - | -
Citrate oxaloacetate-lyase ((pro-3S)-CH2COO- -> acetyl-CoA) | H2O + Acetyl-CoA + Oxaloacetate → CoA + H+ + Citrate | cytosol | 2.3.3.1, 2.3.3.3, 4.1.3.7 | - | -
citrate hydro-lyase | Citrate ⇌ H2O + cis-Aconitate | cytosol | 4.2.1.3, 4.2.1.4 | - | -
isocitrate hydro-lyase | Isocitrate ⇌ H2O + cis-Aconitate | cytosol | 4.2.1.3 | - | -
(S)-Malate hydro-lyase | L-Malate ⇌ H2O + Fumarate | cytosol | 4.2.1.2 | - | -
Succinate:ubiquinone oxidoreductase | Succinate + Q ⇌ Fumarate + QH2 | cytosol | 1.3.5.1 | - | -
Isocitrate:NADP+ oxidoreductase (decarboxylating) | NADPH + H+ + Oxalosuccinate → NADP + Isocitrate | cytosol | 1.1.1.42 | - | -

Subsystem: Citrate cycle (TCA cycle)